One subsystem of filtered-Reactions.tbl (DriesClose/Validation-PaRMMoSaHN), a genome-scale metabolic model of an organism or community that the file does not name: 46 reactions and 9 genes.

- H+ + NADH + (2E)-Dodecenoyl-[acp] -> NAD + Dodecanoyl-ACP in the cytosol. Dodecanoyl-[acyl-carrier protein]:malonyl-CoA C-acyltransferase(decarboxylating, oxoacyl- and enoyl-reducing) (EC 1.3.1.9), encoded by MAHDIM_03195 or MAHDIM_04390.
- H+ + Dodecanoyl-ACP + Malonyl-acyl-carrierprotein- -> CO2 + 3-oxotetradecanoyl-acp + ACP in the cytosol. dodecanoyl-[acyl-carrier-protein]:malonyl-[acyl-carrier-protein] C-acyltransferase (decarboxylating) (EC 2.3.1.180), encoded by MAHDIM_04390 or MAHDIM_04605 or MAHDIM_04625.
- H2O + Dodecanoyl-ACP -> H+ + ACP + ddca in the cytosol. Dodecanoyl-[acyl-carrier-protein] hydrolase (EC 3.1.2.21), encoded by MAHDIM_00285 or MAHDIM_04885 or MAHDIM_05000.
- (R)-3-Hydroxybutanoyl-[acyl-carrier protein] -> H2O + But-2-enoyl-[acyl-carrier protein] in the cytosol. (3R)-3-Hydroxybutanoyl-[acyl-carrier-protein] hydro-lyase (EC 4.2.1.59, 4.2.1.58, 4.2.1.60, 4.2.1.61), encoded by MAHDIM_03190 or MAHDIM_04635.
- H+ + NADH + But-2-enoyl-[acyl-carrier protein] -> NAD + Butyryl-ACP in the cytosol. Butyryl-[acyl-carrier protein]:malonyl-CoA C-acyltransferase(decarboxylating, oxoacyl- and enoyl-reducing) (EC 1.3.1.9), encoded by MAHDIM_03195 or MAHDIM_04390.
- H+ + Butyryl-ACP + Malonyl-acyl-carrierprotein- -> CO2 + 3-Oxohexanoyl-[acp] + ACP in the cytosol. butyryl-[acyl-carrier protein]:malonyl-[acyl-carrier-protein] C-acyltransferase (decarboxylating) (EC 2.3.1.180), encoded by MAHDIM_04390 or MAHDIM_04605 or MAHDIM_04625.
- (R)-3-Hydroxyacyl-[acyl-carrier protein] <-> H2O + But-2-enoyl-[acyl-carrier protein] in the cytosol. 3-hydroxyacyl-[acyl-carrier-protein] dehydratase (n-C4:0) (EC 4.2.1.59, 4.2.1.58, 4.2.1.60, 4.2.1.61), encoded by MAHDIM_03190 or MAHDIM_04635.
- D-3-Hydroxyhexanoyl-[acp] <-> H2O + (2E)-Hexenoyl-[acp] in the cytosol. (3R)-3-Hydroxybutanoyl-[acyl-carrier-protein] hydro-lyase (EC 4.2.1.59, 4.2.1.58, 4.2.1.60, 4.2.1.61), encoded by MAHDIM_03190 or MAHDIM_04390 or MAHDIM_04635.
- H+ + NADH + (2E)-Hexenoyl-[acp] -> NAD + Hexanoyl-ACP in the cytosol. Hexanoyl-[acyl-carrier protein]:malonyl-CoA C-acyltransferase(decarboxylating, oxoacyl- and enoyl-reducing) (EC 1.3.1.9), encoded by MAHDIM_03195 or MAHDIM_04390.
- H+ + Hexanoyl-ACP + Malonyl-acyl-carrierprotein- -> CO2 + 3-oxooctanoyl-acp + ACP in the cytosol. hexanoyl-[acyl-carrier protein]:malonyl-[acyl-carrier-protein] C-acyltransferase (decarboxylating) (EC 2.3.1.180), encoded by MAHDIM_04390 or MAHDIM_04605 or MAHDIM_04625.
- R-3-hydroxypalmitoyl-acyl-carrierprotein- <-> H2O + (2E)-Hexadecenoyl-[acp] in the cytosol. (3R)-3-Hydroxypalmitoyl-[acyl-carrier-protein] hydro-lyase (EC 4.2.1.59, 4.2.1.58, 4.2.1.60, 4.2.1.61), encoded by MAHDIM_03190 or MAHDIM_04390 or MAHDIM_04635.
- H+ + NADH + (2E)-Hexadecenoyl-[acp] -> NAD + hexadecanoyl-acp in the cytosol. Hexadecanoyl-[acyl-carrier protein]:malonyl-CoA C-acyltransferase(decarboxylating, oxoacyl- and enoyl-reducing) (EC 1.3.1.9), encoded by MAHDIM_03195 or MAHDIM_04390.
- H+ + NADH + (2E)-Hexadecenoyl-[acp] -> NAD + Palmitoyl-ACP in the cytosol. trans hexadecenoyl-[acp] reductase (EC 1.3.1.9), encoded by MAHDIM_03195.
- H+ + Malonyl-acyl-carrierprotein- + Palmitoyl-ACP -> CO2 + ACP + 3-Oxooctadecanoyl-[acyl-carrier protein] in the cytosol. 3-oxoacyl-[acyl-carrier-protein] synthase (n-C18:0) (EC 2.3.1.179, 2.3.1.41), encoded by MAHDIM_04625.
- (R)-3-Hydroxydecanoyl-[acyl-carrier protein] <-> H2O + (2E)-Decenoyl-[acp] in the cytosol. (3R)-3-Hydroxybutanoyl-[acyl-carrier-protein] hydro-lyase (EC 4.2.1.59, 4.2.1.58, 4.2.1.60, 4.2.1.61), encoded by MAHDIM_03190 or MAHDIM_04390 or MAHDIM_04635.
- H+ + NADH + (2E)-Decenoyl-[acp] -> NAD + Decanoyl-ACP in the cytosol. Decanoyl-[acyl-carrier protein]:malonyl-CoA C-acyltransferase(decarboxylating, oxoacyl- and enoyl-reducing) (EC 1.3.1.9), encoded by MAHDIM_03195 or MAHDIM_04390.
- H+ + Decanoyl-ACP + Malonyl-acyl-carrierprotein- -> CO2 + 3-oxododecanoyl-acp + ACP in the cytosol. Decanoyl-[acyl-carrier protein]:malonyl-[acyl-carrier-protein] C-acyltransferase (decarboxylating) (EC 2.3.1.180), encoded by MAHDIM_04390 or MAHDIM_04605 or MAHDIM_04625.
- (R)-3-Hydroxyoctanoyl-[acyl-carrier protein] -> H2O + (2E)-Octenoyl-[acp] in the cytosol. (3R)-3-Hydroxybutanoyl-[acyl-carrier-protein] hydro-lyase (EC 4.2.1.59, 4.2.1.58, 4.2.1.60, 4.2.1.61), encoded by MAHDIM_03190 or MAHDIM_04390 or MAHDIM_04635.
- H+ + NADH + (2E)-Octenoyl-[acp] -> NAD + Octanoyl-ACP in the cytosol. Octanoyl-[acyl-carrier protein]:malonyl-CoA C-acyltransferase(decarboxylating, oxoacyl- and enoyl-reducing) (EC 1.3.1.9), encoded by MAHDIM_03195 or MAHDIM_04390.
- H+ + Octanoyl-ACP + Malonyl-acyl-carrierprotein- -> CO2 + 3-oxodecanoyl-acp + ACP in the cytosol. Octanoyl-[acyl-carrier protein]:malonyl-[acyl-carrier-protein] C-acyltransferase (decarboxylating) (EC 2.3.1.180), encoded by MAHDIM_04390 or MAHDIM_04605 or MAHDIM_04625.
- HMA <-> H2O + (2E)-Tetradecenoyl-[acp] in the cytosol. (3R)-3-Hydroxypalmitoyl-[acyl-carrier-protein] hydro-lyase (EC 4.2.1.59, 4.2.1.58, 4.2.1.60, 4.2.1.61), encoded by MAHDIM_03190 or MAHDIM_04390 or MAHDIM_04635.
- H+ + NADH + (2E)-Tetradecenoyl-[acp] -> NAD + Myristoyl-ACP in the cytosol. Tetradecanoyl-[acyl-carrier protein]:malonyl-CoA C-acyltransferase(decarboxylating, oxoacyl- and enoyl-reducing) (EC 1.3.1.9), encoded by MAHDIM_03195 or MAHDIM_04390.
- H+ + Myristoyl-ACP + Malonyl-acyl-carrierprotein- -> CO2 + 3-oxohexadecanoyl-acp + ACP in the cytosol. Tetradecanoyl-[acyl-carrier protein]:malonyl-[acyl-carrier-protein] C-acyltransferase (decarboxylating) (EC 2.3.1.180), encoded by MAHDIM_04390 or MAHDIM_04605 or MAHDIM_04625.
- H+ + NADH + trans-2,3-Dehydroacyl-[acyl-carrier protein] -> NAD + Acyl-[acyl-carrier protein] in the cytosol. acyl-[acyl-carrier-protein]:NAD+ oxidoreductase (EC 1.3.1.9), encoded by MAHDIM_03195.
- R-3-hydroxypalmitoyl-acyl-carrierprotein- <-> H2O + 2-Hexadecenoyl-[acyl-carrier protein] in the cytosol. (3R)-3-Hydroxypalmitoyl-[acyl-carrier protein] hydro-lyase (EC 4.2.1.59, 4.2.1.58, 4.2.1.60, 4.2.1.61), encoded by MAHDIM_03190 or MAHDIM_04635.
- H+ + NADH + (2E)-Octadecenoyl-[acp] -> NAD + Stearoyl-[acyl-carrier protein] in the cytosol. rxn07579 (EC 1.3.1.9), encoded by MAHDIM_03195.
- (R)-3-hydroxy-cis-dodec-5-enoyl-[acyl-carrier protein] -> H2O + trans-3-cis-5-dodecenoyl-[acyl-carrier protein] in the cytosol. 3-hydroxyacyl-[acyl-carrier-protein] dehydratase (n-C12:1) (EC 4.2.1.59, 4.2.1.58, 4.2.1.60, 4.2.1.61), encoded by MAHDIM_03190 or MAHDIM_04635.
- H+ + NADH + trans-3-cis-5-dodecenoyl-[acyl-carrier protein] <-> NAD + cis-dodec-5-enoyl-[acyl-carrier protein] in the cytosol. enoyl-[acyl-carrier-protein] reductase (NADH) (n-C12:1) (EC 1.3.1.9), encoded by MAHDIM_03195.
- H+ + Malonyl-acyl-carrierprotein- + cis-dodec-5-enoyl-[acyl-carrier protein] -> CO2 + ACP + 3-oxo-cis-myristol-7-eoyl-[acyl-carrier protein] in the cytosol. 3-oxoacyl-[acyl-carrier-protein] synthase (n-C14:1) (EC 2.3.1.179, 2.3.1.41), encoded by MAHDIM_04625.
- (R)-3-hydroxy-cis-myristol-7-eoyl-[acyl-carrier protein] -> H2O + trans-3-cis-7-myristoleoyl-[acyl-carrier protein] in the cytosol. 3-hydroxyacyl-[acyl-carrier-protein] dehydratase (n-C14:1) (EC 4.2.1.59, 4.2.1.58, 4.2.1.60, 4.2.1.61), encoded by MAHDIM_03190 or MAHDIM_04635.
- H+ + NADH + trans-3-cis-7-myristoleoyl-[acyl-carrier protein] <-> NAD + Tetradecenoyl-ACP in the cytosol. enoyl-[acyl-carrier-protein] reductase (NADH) (n-C14:1) (EC 1.3.1.9), encoded by MAHDIM_03195.
- H+ + Malonyl-acyl-carrierprotein- + Tetradecenoyl-ACP -> CO2 + ACP + 3-oxo-cis-palm-9-eoyl-[acyl-carrier protein] in the cytosol. 3-oxoacyl-[acyl-carrier-protein] synthase (n-C16:1) (EC 2.3.1.179, 2.3.1.41), encoded by MAHDIM_04625.
- (R)-3-hydroxy-cis-palm-9-eoyl-[acyl-carrier protein] -> H2O + trans-3-cis-9-palmitoleoyl-[acyl-carrier protein] in the cytosol. 3-hydroxyacyl-[acyl-carrier-protein] dehydratase (n-C16:1) (EC 4.2.1.59, 4.2.1.58, 4.2.1.60, 4.2.1.61), encoded by MAHDIM_03190 or MAHDIM_04635.
- H+ + NADH + trans-3-cis-9-palmitoleoyl-[acyl-carrier protein] <-> NAD + Hexadecenoyl-ACP in the cytosol. enoyl-[acyl-carrier-protein] reductase (NADH) (n-C16:1) (EC 1.3.1.9), encoded by MAHDIM_03195.
- H+ + Malonyl-acyl-carrierprotein- + Hexadecenoyl-ACP -> CO2 + ACP + 3-oxo-cis-vacc-11-enoyl-[acyl-carrier protein] in the cytosol. 3-oxoacyl-[acyl-carrier-protein] synthase (n-C18:1) (EC 2.3.1.179, 2.3.1.41), encoded by MAHDIM_04625.
- R-3-Hydroxyoctadecanoyl-acyl-carrierprotein- -> H2O + trans-octadec-2-enoyl-[acyl-carrier protein] in the cytosol. 3-hydroxyacyl-[acyl-carrier-protein] dehydratase (n-C18:0) (EC 4.2.1.59, 4.2.1.58, 4.2.1.60, 4.2.1.61), encoded by MAHDIM_03190 or MAHDIM_04635.
- (R)-3-hydroxy-cis-vacc-11-enoyl-[acyl-carrier protein] -> H2O + trans-3-cis-11-vacceoyl-[acyl-carrier protein] in the cytosol. 3-hydroxyacyl-[acyl-carrier-protein] dehydratase (n-C18:1) (EC 4.2.1.59, 4.2.1.58, 4.2.1.60, 4.2.1.61), encoded by MAHDIM_03190 or MAHDIM_04635.
- H+ + NADH + trans-3-cis-11-vacceoyl-[acyl-carrier protein] <-> NAD + Octadecenoyl-ACP in the cytosol. enoyl-[acyl-carrier-protein] reductase (NADH) (n-C18:1) (EC 1.3.1.9), encoded by MAHDIM_03195.
- H+ + Malonyl-acyl-carrierprotein- + cis-dec-3-enoyl-[acyl-carrier protein] -> CO2 + ACP + 3-oxo-cis-dodec-5-enoyl-[acyl-carrier protein] in the cytosol. 3-oxoacyl-[acyl-carrier-protein] synthase (n-C12:1) (EC 2.3.1.179, 2.3.1.41), encoded by MAHDIM_04625.
- 12 H+ + 8 NADPH + 4 Malonyl-acyl-carrierprotein- + Iso-C6:0 ACP -> 4 H2O + 4 CO2 + 8 NADP + 4 ACP + Iso-C14:0 ACP in the cytosol. b-ketoacyl synthetase (Iso-C14:0) (EC 2.3.1.179, 2.3.1.41), encoded by MAHDIM_04625.
- 12 H+ + 8 NADPH + 4 Malonyl-acyl-carrierprotein- + Iso-C7:0 ACP -> 4 H2O + 4 CO2 + 8 NADP + 4 ACP + iso-C15:0 ACP in the cytosol. b-ketoacyl synthetase (Iso-C15:0) (EC 2.3.1.179, 2.3.1.41), encoded by MAHDIM_04625.
- 15 H+ + 10 NADPH + 5 Malonyl-acyl-carrierprotein- + Fatty Acid (n-C5:0 ACP) -> 5 H2O + 5 CO2 + 10 NADP + 5 ACP + pentadecanoyl-ACP (n-C15:0ACP) in the cytosol. b-ketoacyl synthetase (C15:0) (EC 2.3.1.179, 2.3.1.41), encoded by MAHDIM_04625.
- 15 H+ + 10 NADPH + 5 Malonyl-acyl-carrierprotein- + Iso-C6:0 ACP -> 5 H2O + 5 CO2 + 10 NADP + 5 ACP + Iso-C16:0 ACP in the cytosol. b-ketoacyl synthetase (Iso-C16:0) (EC 2.3.1.179, 2.3.1.41), encoded by MAHDIM_04625.
- 18 H+ + 12 NADPH + 6 Malonyl-acyl-carrierprotein- + Fatty Acid (n-C5:0 ACP) -> 6 H2O + 6 CO2 + 12 NADP + 6 ACP + heptadecanoyl-ACP (n-C17:0ACP) in the cytosol. b-ketoacyl synthetase (C17:0) (EC 2.3.1.179, 2.3.1.41), encoded by MAHDIM_04625.
- H+ + Malonyl-acyl-carrierprotein- -> CO2 + Acetyl-ACP in the cytosol. MALONYL-ACPDECARBOX-RXN (EC 2.3.1.179, 2.3.1.41), encoded by MAHDIM_04625.
- H+ + Malonyl-acyl-carrierprotein- + Acetyl-ACP -> CO2 + Acetoacetyl-ACP + ACP in the cytosol. Acyl-[acyl-carrier-protein]:malonyl-[acyl-carrier-protein] C-acyltransferase (decarboxylating) (EC 2.3.1.180), encoded by MAHDIM_04390 or MAHDIM_04605 or MAHDIM_04625.

Genes: MAHDIM_03195, MAHDIM_04390, MAHDIM_03190, MAHDIM_04635, MAHDIM_04605, MAHDIM_04625, MAHDIM_00285, MAHDIM_04885, MAHDIM_05000

Subsystem: palmitate biosynthesis II (type II fatty acid synthase)